# Cardiolipin Biosynthesis CL(12:0/15:0/i-17:0/i-18:0) (SMP0190559)

Organism: Homo sapiens
Category: Metabolite Pathway / Metabolic

## Summary
Cardiolipin (CL) is an important component of the inner mitochondrial membrane where it constitutes about 20% of the total lipid composition. It is essential for the optimal function of numerous enzymes that are involved in mitochondrial energy metabolism (Wikipedia). Cardiolipin biosynthesis occurs mainly in the mitochondria, but there also exists an alternative synthesis route for CDP-diacylglycerol that takes place in the endoplasmic reticulum. This second route may supplement this pathway. All membrane-localized enzymes are coloured dark green in the image. First, dihydroxyacetone phosphate (or glycerone phosphate) from glycolysis is used by the cytosolic enzyme glycerol-3-phosphate dehydrogenase [NAD(+)] to synthesize sn-glycerol 3-phosphate. Second, the mitochondrial outer membrane enzyme glycerol-3-phosphate acyltransferase esterifies an acyl-group to the sn-1 position of sn-glycerol 3-phosphate to form 1-acyl-sn-glycerol 3-phosphate (lysophosphatidic acid or LPA). Third, the enzyme 1-acyl-sn-glycerol-3-phosphate acyltransferase converts LPA into phosphatidic acid (PA or 1,2-diacyl-sn-glycerol 3-phosphate) by esterifying an acyl-group to the sn-2 position of the glycerol backbone. PA is then transferred to the inner mitochondrial membrane to continue cardiolipin synthesis. Fourth, magnesium-dependent phosphatidate cytidylyltransferase catalyzes the conversion of PA into CDP-diacylglycerol. Fifth, CDP-diacylglycerol--glycerol-3-phosphate 3-phosphatidyltransferase synthesizes phosphatidylglycerophosphate (PGP). Sixth, phosphatidylglycerophosphatase and protein-tyrosine phosphatase dephosphorylates PGP to form phosphatidylglycerol (PG). Last, cardiolipin synthase catalyzes the synthesis of cardiolipin by transferring a phosphatidyl group from a second CDP-diacylglycerol to PG. It requires a divalent metal cation cofactor.

## Reactions among these elements
1. Dihydroxyacetone phosphate + NADH => Glycerol 3-phosphate + NAD; enzyme: Glycerol-3-phosphate dehydrogenase [NAD(+)], cytoplasmic (GPD1)
2. Lauroyl-CoA + Glycerol 3-phosphate => Coenzyme A + LysoPA(12:0/0:0); enzyme: Glycerol-3-phosphate acyltransferase (GPAM), glycerol-3-phosphate acyltransferase

## Proteins
Glycerol-3-phosphate dehydrogenase [NAD(+)], cytoplasmic (GPD1, P21695); 1-Acyl-sn-glycerol-3-phosphate acyltransferase epsilon (AGPAT5, Q9NUQ2); Phosphatidate cytidylyltransferase 2 (CDS2, O95674); CDP-diacylglycerol--glycerol-3-phosphate 3-phosphatidyltransferase, mitochondrial (PGS1, Q32NB8); Phosphatidylglycerophosphatase and protein-tyrosine phosphatase 1 (PTPMT1, Q8WUK0); Cardiolipin synthase (CRLS1, Q9UJA2); Glycerol-3-phosphate acyltransferase

## Genes in the diagram
GPAM

## Metabolites
CDP-DG(12:0/15:0); CDP-DG(i-17:0/i-18:0); Coenzyme A; Cytidine monophosphate; Cytidine triphosphate; Dihydroxyacetone phosphate; Glycerol 3-phosphate; Hydrogen Ion; Lauroyl-CoA; LysoPA(12:0/0:0); NAD; NADH; PA(12:0/15:0); Pentadecanoyl-CoA; PG(16:0/16:0); PGP(12:0/15:0); Phosphate; Pyrophosphate; Water

## References
PMID 16678169, PMID 21173190, PMID 22409430, PMID 16460752, PMID 24549054, PMID 7772607, PMID 14702039, PMID 17974005